Exchange and demand reactions in Mycoplasmoides genitalium G37
Subsystem of Whole Cell 2015 - Metabolism (dagwa/wholecell-metabolism), a genome-scale metabolic model of Mycoplasmoides genitalium G37. It holds 152 reactions.

Boundary reactions, extracellular, both ways: acetate; acetaldehyde; adenine; 2-aminoethylphosphonate; 2-Oxoglutarate; L-alanyl-L-alanine; AMP; AMP-Lysine; AMP-morpholidate; AMP-NH2; L-arginyl-L-arginine; L-asparaginyl-L-asparagine; L-aspartyl-L-aspartic Acid; butyric acid, butanoic acid; calcium ion; carbamoyl phosphate; methanol; chloride ion; 5-carboxymethylaminomethyl-2-thiouridine; cobalt ion; carbon dioxide; coenzyme A; cupric ion; L-cysteinyl-L-cysteine; cytidine; deoxyadenosine; dAMP; dAp-dAp; dCMP; dCp-dCp; Dodecanoate (n-C12:0); dGMP; dGp-dGp; dibutyrin; 2'-deoxyinosine; dTMP; dTp-dTp; ferrous iron; ferric iron; D-Fructose; D-Glucose 6-phosphate; glycerol; Glycerol 3-phosphate; D-Glucose; L-glutamine; L-glutaminyl-L-glutamine; L-glutamyl-L-glutamic acid; L-glycyl-L-glycine; 2'-O-methylguanosine; GMP; GMP-lysine; GMP-morpholidate; guanine; hydrogen ion; water; hydrogen peroxide; Hexadecanoate (n-C16:0); Hexadecenoate (n-C16:1); L-histidyl-L-histidine; L-isoleucyl-L-isoleucine; potassium ion; lysidine; L-leucyl-L-leucine; lipoate; L-Lysine; L-lysyl-L-lysine; 1-methylguanosine; N(2)-methylguanosine; N6,N6-dimethyladenosine; 7-methylguanosine; methyl oleate; L-methionyl-L-methionine; magnesium ion; manganese ion; Molybdate; 1-monobutyrin; morpholine; sodium ion; nicotinate; ammonia; ammonium; nickel; oxygen; oxaloacetate; octadecanoate (n-C18:0); octadecenoate (n-C18:1); L-phenylalanine; L-phenylalanyl-L-phenylalanine; phosphate; Polyoxyethylene (20) sorbitan; L-prolyl-L-proline; pseudouridine; putrescine; Pyridoxal; riboflavin, oxidized; 4-thiouridine; L-seryl-L-serine; sulphate; spermidine; cholesterol; thiamine; L-threonyl-L-threonine; thymine; tributyrin; 1,3-Di(butanoyloxy)propan-2-yl butanoate; butyrin; trilaurin; trimyristin; 1,3-Di(tetradecanoyloxy)propan-2-yl tetradecanoate; glyceryl trimyristate; triolein; tripalmitin; 1,2,3-Trihexadecanoylglycerol; Glyceryl Tripalmitate; Glycerol Tripalmitate; Tristearin; triacylglycerol of {Hexadecenoate acid}; triacylglycerol of {tetradecenoic acid}; L-tryptophan; L-trytophanyl-L-trytophan; tetradecanoate (n-C14:0); tetradecenoate (n-C14:1); Tween 80; Polyoxyethylene (20) sorbitan monooleate; polysorbate 80; L-tyrosine; L-tyrosyl-L-tyrosine; 2'-O-methyluridine; uracil; L-valyl-L-valine; zinc ion.

Boundary reactions, extracellular, enters the system: Formate; 5,6,7,8-Tetrahydrofolate.

Boundary reactions, cytosol, enters the system: adenine; S-Adenosyl-L-homocysteine; 5-carboxymethylaminomethyl-2-thiouridine monophosphate; 2-Deoxy-D-ribose 5-phosphate; 2'-O-methylguanosine monophosphate; guanine; hydrogen ion; lysidine monophosphate; N(6)-(lipoyl)lysine; 1-methylguanosine monophosphate; N(2)-methylguanosine monophosphate; N6,N6-dimethyladenosine monophosphate; 7-methylguanosine monophosphate; ammonia; nicotinamide mononucleotide; phosphate; diphosphate; phosphoserine; pseudouridine monophoshate; phosphothreonine; Phosphotyrosine; 4-thiouridine monophosphate; sn-glycerol-1-phosphate; thymine; 2'-O-methyluridine monophosphate; uracil.

Boundary reactions, cytosol, leaves the system: water.

Boundary reactions, none, leaves the system: Biomass: total.